One subsystem of Anaerotruncus_SEED_model (itsamit/BovineGut), a genome-scale metabolic model of an organism or community that the file does not name: 12 reactions and 2 genes.
The model file names no subsystems; reactions are grouped by the subsystem or pathway that their identifiers have in BiGG, VMH, KEGG or MetaCyc, so a group may be only a fragment of its pathway.

reaction | equation | compartment | EC | gene rule | PMID
(S)-3-Hydroxyhexadecanoyl-CoA:NAD+ oxidoreductase | NAD + (S)-3-Hydroxyhexadecanoyl-CoA <=> NADH + H+ + 3-Oxopalmitoyl-CoA | cytosol_0 | 1.1.1.211, 1.1.1.35 | ((fig|6666666.1104744.peg.2092) and unknown gene) or fig|6666666.1104744.peg.2092 | -
(S)-Hydroxydecanoyl-CoA hydro-lyase | (S)-Hydroxydecanoyl-CoA <=> H2O + (2E)-Decenoyl-CoA | cytosol_0 | 4.2.1.17, 4.2.1.74 | fig|6666666.1104744.peg.2088 | -
(S)-3-Hydroxydodecanoyl-CoA hydro-lyase | (S)-3-Hydroxydodecanoyl-CoA <=> H2O + (2E)-Dodecenoyl-CoA | cytosol_0 | 4.2.1.17, 4.2.1.74 | fig|6666666.1104744.peg.2088 | -
(S)-3-Hydroxytetradecanoyl-CoA:NAD+ oxidoreductase | NAD + (S)-3-Hydroxytetradecanoyl-CoA <=> NADH + H+ + 3-Oxotetradecanoyl-CoA | cytosol_0 | 1.1.1.211, 1.1.1.35 | ((fig|6666666.1104744.peg.2092) and unknown gene) or fig|6666666.1104744.peg.2092 | -
(S)-3-Hydroxyhexadecanoyl-CoA hydro-lyase | (S)-3-Hydroxyhexadecanoyl-CoA <=> H2O + (2E)-Hexadecenoyl-CoA | cytosol_0 | 4.2.1.17, 4.2.1.74 | fig|6666666.1104744.peg.2088 | -
(S)-Hydroxydecanoyl-CoA:NAD+ oxidoreductase | NAD + (S)-Hydroxydecanoyl-CoA <=> NADH + H+ + 3-Oxodecanoyl-CoA | cytosol_0 | 1.1.1.211, 1.1.1.35 | ((fig|6666666.1104744.peg.2092) and unknown gene) or fig|6666666.1104744.peg.2092 | -
(S)-Hydroxyoctanoyl-CoA hydro-lyase | (S)-Hydroxyoctanoyl-CoA <=> H2O + (2E)-Octenoyl-CoA | cytosol_0 | 4.2.1.17, 4.2.1.74 | fig|6666666.1104744.peg.2088 | -
(3S)-3-Hydroxyacyl-CoA:NAD+ oxidoreductase | NAD + (S)-3-Hydroxyacyl-CoA <=> NADH + H+ + 3-Oxoacyl-CoA | cytosol_0 | 1.1.1.-, 1.1.1.211, 1.1.1.35 | fig|6666666.1104744.peg.2092 | -
(S)-Hydroxyhexanoyl-CoA:NAD+ oxidoreductase | NAD + (S)-Hydroxyhexanoyl-CoA <=> NADH + H+ + 3-Oxohexanoyl-CoA | cytosol_0 | 1.1.1.211, 1.1.1.35 | ((fig|6666666.1104744.peg.2092) and unknown gene) or fig|6666666.1104744.peg.2092 | -
(S)-3-Hydroxydodecanoyl-CoA:NAD+ oxidoreductase | NAD + (S)-3-Hydroxydodecanoyl-CoA <=> NADH + H+ + 3-Oxododecanoyl-CoA | cytosol_0 | 1.1.1.211, 1.1.1.35 | ((fig|6666666.1104744.peg.2092) and unknown gene) or fig|6666666.1104744.peg.2092 | -
(S)-3-Hydroxytetradecanoyl-CoA hydro-lyase | (S)-3-Hydroxytetradecanoyl-CoA <=> H2O + (2E)-Tetradecenoyl-CoA | cytosol_0 | 4.2.1.17, 4.2.1.74 | fig|6666666.1104744.peg.2088 | -
(S)-Hydroxyoctanoyl-CoA:NAD+ oxidoreductase | NAD + (S)-Hydroxyoctanoyl-CoA <=> NADH + H+ + 3-Oxooctanoyl-CoA | cytosol_0 | 1.1.1.211, 1.1.1.35 | (unknown gene and (fig|6666666.1104744.peg.2092)) or fig|6666666.1104744.peg.2092 | -

Genes: fig|6666666.1104744.peg.2092, fig|6666666.1104744.peg.2088

Subsystem: Fatty acid elongation